Glycine and Serine Metabolism in Escherichia coli str. K-12 substr. MG1655
Subsystem of eco_cell (igem2016-uoft-drylab/gol_FBA), a genome-scale metabolic model of Escherichia coli str. K-12 substr. MG1655. It holds 14 reactions and 15 genes.

reaction | equation | compartment | EC | gene rule | PMID
DSERDHr: D-serine dehydrogenase | D-Serine + NADP+ ⇌ 2-Aminomalonate semialdehyde + NADPH + H+ | cytoplasm | - | ydfG [b1539] | -
LSERDHr: L-serine dehydrogenase | L-Serine + NADP+ ⇌ 2-Aminomalonate semialdehyde + NADPH + H+ | cytoplasm | 1.1.1.276 | ydfG [b1539] | -
GLYCK2: glycerate kinase | ATP + (R)-Glycerate → D-Glycerate 2-phosphate + ADP + H+ | cytoplasm | 2.7.1.31 | garK [b3124] | -
MTRPOX: N-methyltryptophan oxidase | N-Methyltryptophan + H2O + O2 → Formaldehyde + L-Tryptophan + Hydrogen peroxide | cytoplasm | 1.5.3.2 | solA [b1059] | -
PGCD: phosphoglycerate dehydrogenase | 3-Phospho-D-glycerate + NAD+ → NADH + 3-Phosphohydroxypyruvate + H+ | cytoplasm | 1.1.1.95 | serA [b2913] | -
PSERT: phosphoserine transaminase | 3-Phosphohydroxypyruvate + L-Glutamate → 2-Oxoglutarate + O-Phospho-L-serine | cytoplasm | 2.6.1.52 | serC [b0907] | -
PSP_L: phosphoserine phosphatase (L-serine) | H2O + O-Phospho-L-serine → L-Serine + Phosphate | cytoplasm | 3.1.3.3 | serB [b4388] | -
GHMT2r: glycine hydroxymethyltransferase, reversible | 5,6,7,8-Tetrahydrofolate + L-Serine ⇌ 5,10-Methylenetetrahydrofolate + Glycine + H2O | cytoplasm | 2.1.2.1 | glyA [b2551] | -
GLYAT: glycine C-acetyltransferase | Glycine + Acetyl-CoA ⇌ CoA + L-2-Amino-3-oxobutanoate | cytoplasm | 2.3.1.29 | kbl [b3617] | -
SERD_L: L-serine deaminase | L-Serine → Ammonium + Pyruvate | cytoplasm | 4.3.1.17 | tdcG [b4471] or sdaA [b1814] or sdaB [b2797] or tnaA [b3708] | -
PSP_Lpp: phospho-L-serine phosphatase (periplasmic) | O-Phospho-L-serine + H2O → L-Serine + Phosphate | periplasm | 3.1.3.3 | aphA [b4055] | -
SARCOX: sarcosine oxidase | Sarcosine + O2 + H2O → Formaldehyde + Glycine + Hydrogen peroxide | cytoplasm | 1.5.3.1 | solA [b1059] | -
SERD_D: D-serine deaminase | D-Serine → Ammonium + Pyruvate | cytoplasm | 4.3.1.18 | dsdA [b2366] | -
THRD: L-threonine dehydrogenase | L-Threonine + NAD+ → NADH + L-2-Amino-3-oxobutanoate + H+ | cytoplasm | 1.1.1.103 | tdh [b3616] | -